Terpenoid backbone biosynthesis in Ligilactobacillus ruminis
Subsystem of Lactobacillus ruminis strain DPC 6830 (Tjmoutinho/Lactobacillus), a genome-scale metabolic model of Ligilactobacillus ruminis. It holds 9 reactions and 8 genes.
The model file names no subsystems; reactions are grouped by the subsystem or pathway that their identifiers have in BiGG, VMH, KEGG or MetaCyc, so a group may be only a fragment of its pathway.

1. ATP:(R)-mevalonate 5-phosphotransferase (rxn01607_c), EC 2.7.1.36
   ATP + Mevalonic acid ⇌ ADP + H+ + 5-phosphomevalonate  (cytosol)
   Genes: 1623_._11_._peg_._347 or 1623_._11_._peg_._1058

2. ATP:(R)-5-phosphomevalonate phosphotransferase (rxn02322_c), EC 2.7.4.2
   ATP + H+ + 5-phosphomevalonate ⇌ ADP + 5-diphosphomevalonate  (cytosol)
   Genes: 1623_._11_._peg_._349

3. ATP:(R)-5-diphosphomevalonate carboxy-lyase (adding ATP; isopentenyl-diphosphate-forming) (rxn00829_c), EC 4.1.1.33
   ATP + 5-diphosphomevalonate → ADP + Phosphate + CO2 + Isopentenyldiphosphate  (cytosol)
   Genes: 1623_._11_._peg_._348

4. Isopentenyl-diphosphate delta3-delta2-isomerase (rxn00830_c), EC 5.3.3.2
   Isopentenyldiphosphate ⇌ DMAPP  (cytosol)
   Genes: 1623_._11_._peg_._350

5. Dimethylallyl-diphosphate:isopentenyl-diphosphate (rxn01213_c), EC 2.5.1.1
   Isopentenyldiphosphate + DMAPP → PPi + H+ + Geranyldiphosphate  (cytosol)
   Genes: 1623_._11_._peg_._75

6. Geranyl-diphosphate:isopentenyl-diphosphate geranyltrans-transferase (rxn01466_c), EC 2.5.1.10
   Isopentenyldiphosphate + Geranyldiphosphate → PPi + H+ + Farnesyldiphosphate  (cytosol)
   Genes: 1623_._11_._peg_._75 or 1623_._11_._peg_._75

7. Undecaprenyl diphosphate synthase (rxn09345_c), EC 2.5.1.31
   8 Isopentenyldiphosphate + Farnesyldiphosphate ⇌ 8 PPi + 8 H+ + Bactoprenyl diphosphate  (cytosol)
   Genes: 1623_._11_._peg_._184

8. (2E,6E)-farnesyl-diphosphate:isopentenyl-diphosphate farnesyltranstransferase (adding 3 isopentenyl units) (rxn13477_c), EC 2.5.1.83
   3 Isopentenyldiphosphate + Farnesyldiphosphate → 3 PPi + 3 H+ + all-trans-Hexaprenyl diphosphate  (cytosol)

9. (R)-Mevalonate:NAD+ oxidoreductase (CoA-acetylating) (rxn01500_c), EC 1.1.1.88
   2 NAD + CoA + Mevalonic acid ⇌ 2 NADH + 2 H+ + HMG-CoA  (cytosol)
   Genes: 1623_._11_._peg_._1809

Genes: 1623_._11_._peg_._350, 1623_._11_._peg_._348, 1623_._11_._peg_._347, 1623_._11_._peg_._1058, 1623_._11_._peg_._1809, 1623_._11_._peg_._75, 1623_._11_._peg_._349, 1623_._11_._peg_._184